AGORA2 Mycobacterium abscessus 4S 0206: Glutathione metabolism
Organism: Mycobacterium abscessus 4S 0206
5 reactions and 9 genes.
Reactions are grouped by the subsystem they have in other AGORA2 strains.

reaction | equation | compartment | EC | gene rule | PMID
(5-Glutamyl)-peptide:amino-acid 5-glutamyltransferase | L-3-Cyanoalanine + L-glutamate + proton <=> gamma-Glutamyl-beta-cyanoalanine + Water | cytoplasm | 2.3.2.2 | HJ80_RS10830 or HJ80_RS12270 | -
(5-Glutamyl)-peptide:amino-acid 5-glutamyltransferase | L-3-Cyanoalanine + L-glutamate + 2 proton => gamma-Glutamyl-3-aminopropiononitrile + Carbon dioxide + Water | cytoplasm | 2.3.2.2 | HJ80_RS12270 or HJ80_RS10830 | -
Alanyl Aminopeptidase (Cys-Gly) | L-cysteinylglycine + Water => L-cysteine + Glycine | cytoplasm | 3.4.11.1, 3.4.11.2, 3.4.11.23, 3.4.13.-, 3.4.13.18 | HJ80_RS14870 or HJ80_RS05765 or HJ80_RS09045 or HJ80_RS17715 or HJ80_RS10585 or HJ80_RS19040 | -
Gamma-glutamyltransferase | L-cysteinylglycine + L-glutamate => Reduced glutathione + Water | cytoplasm | 2.3.2.2 | HJ80_RS12270 or HJ80_RS10830 | -
Glutathione Peroxidase | 2 Reduced glutathione + Hydrogen peroxide => Oxidized glutathione + 2 Water | cytoplasm | 1.11.1.9 | HJ80_RS12225 | -